Ubiquinone and other terpenoid-quinone biosynthesis in Enterococcus faecalis TX1342
Subsystem of AGORA2 Enterococcus faecalis TX1342, a genome-scale metabolic model of Enterococcus faecalis TX1342, version 2.01. It holds 24 reactions and 6 genes.

- chorismate → 4-hydroxybenzoate + Pyruvate in the cytosol. Chorismate pyruvate lyase (EC 4.1.3.40), no gene assigned.
- 4-hydroxybenzoate + all-trans-Octaprenyl diphosphate → 3-Octaprenyl-4-hydroxybenzoate + Diphosphate in the cytosol. Hydroxybenzoate octaprenyltransferase (EC 2.5.1.39), no gene assigned.
- 3-Octaprenyl-4-hydroxybenzoate + proton → 2-Octaprenylphenol + Carbon dioxide in the cytosol. Octaprenyl-hydroxybenzoate decarboxylase (EC 4.1.1.-), no gene assigned.
- 2-Octaprenylphenol + 2 ATP + 3 Water + Nicotinamide adenine dinucleotide → 2-Octaprenyl-6-hydroxyphenol + 2 ADP + 3 proton + Nicotinamide adenine dinucleotide - reduced + 2 hydrogenphosphate in the cytosol. 2-Octaprenylphenol hydroxylase (anaerobic), no gene assigned.
- 2-Octaprenyl-6-hydroxyphenol + S-Adenosyl-L-methionine → 2-Octaprenyl-6-methoxyphenol + S-Adenosyl-L-homocysteine + proton in the cytosol. 2-octaprenyl-6-hydroxyphenol methylase (EC 2.1.1.222, 2.1.1.64), no gene assigned.
- 2-Octaprenyl-6-methoxyphenol + 2 ATP + 3 Water + Nicotinamide adenine dinucleotide → 2-Octaprenyl-6-methoxy-1,4-benzoquinol + 2 ADP + 3 proton + Nicotinamide adenine dinucleotide - reduced + 2 hydrogenphosphate in the cytosol. 2-octaprenyl-6-methoxyphenol hydroxylase (anaerobic) (EC 1.14.13.-), no gene assigned.
- 2-Octaprenyl-6-methoxy-1,4-benzoquinol + S-Adenosyl-L-methionine → 2-Octaprenyl-3-methyl-6-methoxy- 1,4-benzoquinol + S-Adenosyl-L-homocysteine + proton in the cytosol. 2-Octaprenyl-6-methoxy-benzoquinol methylase (EC 2.1.1.201), no gene assigned.
- 2-Octaprenyl-3-methyl-6-methoxy- 1,4-benzoquinol + 2 ATP + 3 Water + Nicotinamide adenine dinucleotide → 2-Octaprenyl-3-methyl-5-hydroxy-6-methoxy-1,4-benzoquinol + 2 ADP + 3 proton + Nicotinamide adenine dinucleotide - reduced + 2 hydrogenphosphate in the cytosol. 2-Octaprenyl-3-methyl-6-methoxy-1,4-benzoquinol hydroxylase (anaerobic) (EC 1.14.13.-), no gene assigned.
- 2-Octaprenyl-3-methyl-5-hydroxy-6-methoxy-1,4-benzoquinol + S-Adenosyl-L-methionine → S-Adenosyl-L-homocysteine + proton + Ubiquinol-8 in the cytosol. 3-Dimethylubiquinonol 3-methyltransferase (EC 2.1.1.64), no gene assigned.
- S-Adenosyl-L-homocysteine + Menaquinol 7 + Nicotinamide adenine dinucleotide phosphate → 2-Demethylmenaquinone 7 + S-Adenosyl-L-methionine + Nicotinamide adenine dinucleotide phosphate - reduced in the cytosol. S-adenosylmethione,2-demthylmenaquinone methyltransferase (menaquinone 7), no gene assigned.
- 2-Demethylmenaquinone 7 + Carbon dioxide + Nicotinamide adenine dinucleotide - reduced + Diphosphate → 1,4-Dihydroxy-2-naphthoate + all-trans-Heptaprenyl diphosphate + Nicotinamide adenine dinucleotide in the cytosol. 1,4-dihydroxy-2-naphthoate polyprenyltransferase (EC 2.5.1.74), no gene assigned.
- 1,4-Dihydroxy-2-naphthoate + all-trans-Octaprenyl diphosphate → 2-Demethylmenaquinone 8 + Carbon dioxide + proton + Diphosphate in the cytosol. 1,4-dihydroxy-2-naphthoate octaprenyltransferase, no gene assigned.
- 2-Demethylmenaquinone 8 + S-Adenosyl-L-methionine ⇌ S-Adenosyl-L-homocysteine + proton + Menaquinone 8 in the cytosol. S-adenosylmethione:2-demthylmenaquinone methyltransferase (menaquinone 8), no gene assigned.
- 1,4-Dihydroxy-2-naphthoate + proton + all-trans-Octaprenyl diphosphate → 2-Demethylmenaquinol 8 + Carbon dioxide + Diphosphate in the cytosol. 1,4-dihydroxy-2-naphthoate octaprenyltransferase (EC 2.5.1.74), no gene assigned.
- 2-Demethylmenaquinol 8 + S-Adenosyl-L-methionine → S-Adenosyl-L-homocysteine + proton + Menaquinol 8 in the cytosol. S-adenosylmethione:2-demthylmenaquinole methyltransferase (menaquinone 8) (EC 2.1.1.163), no gene assigned.
- 2-Oxoglutarate + proton + Isochorismate ⇌ 2-Succinyl-6-hydroxy-2,4-cyclohexadiene-1-carboxylate + Carbon dioxide + Pyruvate in the cytosol. 2 succinyl 6 hydroxy 2 4 cyclohexadiene 1 carboxylate synthase (EC 4.2.99.20, 2.2.1.9), no gene assigned.
- 2-Succinyl-6-hydroxy-2,4-cyclohexadiene-1-carboxylate → Water + o-Succinylbenzoate in the cytosol. O-succinylbenzoate-CoA synthase (EC 4.2.1.-), encoded by HMPREF9518_RS10525.
- ATP + Coenzyme A + o-Succinylbenzoate → AMP + Diphosphate + O-Succinylbenzoyl-CoA in the cytosol. o-succinylbenzoate-CoA ligase (EC 6.2.1.26), encoded by HMPREF9518_RS10545.
- proton + O-Succinylbenzoyl-CoA → 1,4-Dihydroxy-2-naphthoyl-CoA + Water in the cytosol. 1,4-dihydroxy-2-naphthoyl-CoA synthase, encoded by HMPREF9518_RS10550.
- 1,4-Dihydroxy-2-naphthoyl-CoA + Water → Coenzyme A + 1,4-Dihydroxy-2-naphthoate + proton in the cytosol. 1,4-dihydroxy-2-naphthoyl-CoA hydrolase, no gene assigned.
- O-Succinylbenzoyl-CoA → Coenzyme A + 1,4-Dihydroxy-2-naphthoate in the cytosol. naphthoate synthase (EC 4.1.3.36), encoded by HMPREF9518_RS10550.
- chorismate ⇌ Isochorismate in the cytosol. isochorismate synthase (EC 5.4.99.6), encoded by HMPREF9518_RS10540 or HMPREF9518_RS10540.
- 2-Oxoglutarate + proton + Isochorismate → 2-Succinyl-5-enolpyruvyl-6-hydroxy-3-cyclohexene-1-carboxylate + Carbon dioxide in the cytosol. 2-succinyl-5-enolpyruvyl-6-hydroxy-3-cyclohexene-1-carboxylic-acid synthase (EC 2.2.1.9), encoded by HMPREF9518_RS10535.
- 2-Succinyl-5-enolpyruvyl-6-hydroxy-3-cyclohexene-1-carboxylate → 2-Succinyl-6-hydroxy-2,4-cyclohexadiene-1-carboxylate + Pyruvate in the cytosol. 2-succinyl-6-hydroxy-2,4-cyclohexadiene-1-carboxylate synthase (EC 4.2.99.20), encoded by HMPREF9518_RS10530.

Genes: HMPREF9518_RS10550, HMPREF9518_RS10540, HMPREF9518_RS10535, HMPREF9518_RS10530, HMPREF9518_RS10545, HMPREF9518_RS10525